Alanine, aspartate and glutamate metabolism in Siansivirga zeaxanthinifaciens CC-SAMT-1
Subsystem of KBase model GCF_000941055.1, a genome-scale metabolic model of Siansivirga zeaxanthinifaciens CC-SAMT-1. It holds 14 reactions and 20 genes.
The model file names no subsystems; reactions are grouped by the subsystem or pathway that their identifiers have in BiGG, VMH, KEGG or MetaCyc, so a group may be only a fragment of its pathway.

- H2O + NADP + 4-Oxobutanoate → NADPH + Succinate + 2 H+ in the cytosol. Succinate-semialdehyde:NADP+ oxidoreductase (EC 1.2.1.16, 1.2.1.79), encoded by AW14_RS11475.
- 2 H2O + NAD + 1-Pyrroline-5-carboxylate ⇌ NADH + L-Glutamate + H+ in the cytosol. (S)-1-pyrroline-5-carboxylate:NAD+ oxidoreductase (EC 1.5.1.12), encoded by AW14_RS07980.
- L-Glutamine + D-fructose-6-phosphate ⇌ L-Glutamate + D-Glucosamine phosphate in the cytosol. L-glutamine:D-fructose-6-phosphate isomerase (deaminating) (EC 2.6.1.16), encoded by AW14_RS02705.
- ATP + NH3 + L-Glutamate → ADP + Phosphate + L-Glutamine + H+ in the cytosol. L-Glutamate:ammonia ligase (ADP-forming) (EC 6.3.1.2), encoded by AW14_RS14120 or AW14_RS14125.
- H2O + L-Glutamine → NH3 + L-Glutamate in the cytosol. L-Glutamine amidohydrolase (EC 3.5.1.2, 3.5.1.38, 6.3.5.4), encoded by AW14_RS11260.
- H2O + NADP + L-Glutamate ⇌ NADPH + NH3 + 2-Oxoglutarate + H+ in the cytosol. L-Glutamate:NADP+ oxidoreductase (deaminating) (EC 1.4.1.3, 1.4.1.4), encoded by AW14_RS02800.
- 2-Oxoglutarate + L-Aspartate ⇌ L-Glutamate + Oxaloacetate in the cytosol. L-Aspartate:2-oxoglutarate aminotransferase (EC 2.6.1.1), encoded by AW14_RS06030 and AW14_RS09300 and AW14_RS02185 and AW14_RS08255 and AW14_RS07960.
- NADP + 2 L-Glutamate ⇌ NADPH + 2-Oxoglutarate + L-Glutamine + H+ in the cytosol. L-Glutamate:NADP+ oxidoreductase (transaminating) (EC 1.4.1.13), encoded by AW14_RS04115 and AW14_RS04120.
- H2O + NAD + 4-Oxobutanoate → NADH + Succinate + 2 H+ in the cytosol. Succinate-semialdehyde:NAD+ oxidoreductase (EC 1.2.1.16, 1.2.1.24), encoded by AW14_RS11475.
- H2O + NAD + L-Alanine ⇌ NADH + NH3 + Pyruvate + H+ in the cytosol. L-Alanine:NAD+ oxidoreductase (deaminating) (EC 1.4.1.1), encoded by AW14_RS02205 and AW14_RS11765.
- H2O + L-Asparagine ⇌ NH3 + L-Aspartate in the cytosol. L-Asparagine amidohydrolase (EC 3.5.1.1, 3.5.1.38), encoded by AW14_RS01900.
- H2O + O2 + L-Aspartate → NH3 + H2O2 + Oxaloacetate in the cytosol. L-Aspartic acid:oxygen oxidoreductase (deaminating) (EC 1.4.3.16, 1.4.3.2), encoded by AW14_RS04075.
- ATP + L-Aspartate + Citrulline ⇌ PPi + AMP + 2 H+ + L-Argininosuccinate in the cytosol. L-Citrulline:L-aspartate ligase (AMP-forming) (EC 6.3.4.5), encoded by AW14_RS05830.
- L-Argininosuccinate ⇌ L-Arginine + Fumarate in the cytosol. 2-(Nomega-L-arginino)succinate arginine-lyase (fumarate-forming) (EC 4.3.2.1), encoded by AW14_RS05875.